Lactobacillus reuteri strain LR0 (Tjmoutinho/Lactobacillus): One carbon pool by folate
Organism: Limosilactobacillus reuteri
9 reactions and 6 genes.
The model file names no subsystems; reactions are grouped by the subsystem or pathway that their identifiers have in BiGG, VMH, KEGG or MetaCyc, so a group may be only a fragment of its pathway.

1. 5,10-methylenetetrahydrofolate:NADP+ oxidoreductase, EC 1.5.1.5
   NADP + 5-10-Methylenetetrahydrofolate <=> NADPH + 5-10-Methenyltetrahydrofolate  (cytosol)
   Genes: 1598_._311_._peg_._1368 and 1598_._311_._peg_._1368

2. 5,10-Methenyltetrahydrofolate 5-hydrolase(decyclizing), EC 3.5.4.9
   H2O + 5-10-Methenyltetrahydrofolate <=> H+ + 10-Formyltetrahydrofolate  (cytosol)
   Genes: 1598_._311_._peg_._497 or (1598_._311_._peg_._1368 and 1598_._311_._peg_._1368)

3. Formate:tetrahydrofolate ligase (ADP-forming), EC 6.3.4.3
   ATP + Formate + Tetrahydrofolate <=> ADP + Phosphate + 10-Formyltetrahydrofolate  (cytosol)
   Genes: 1598_._311_._peg_._497

4. rxn03005, EC 2.1.2.2
   2 H+ + Tetrahydrofolate + N-Formyl-GAR <=> H2O + 5-10-Methenyltetrahydrofolate + GAR  (cytosol)
   Genes: 1598_._311_._peg_._1478

5. S-Aminomethyldihydrolipoylprotein:(6S)-tetrahydrofolate aminomethyltransferase (ammonia-forming), EC 2.1.2.10
   H2O + 5-10-Methenyltetrahydrofolate <=> H+ + 5-Formyltetrahydrofolate  (cytosol)
   Genes: 1598_._311_._peg_._1478

6. 5-Formyltetrahydrofolate:L-glutamate N-formiminotransferase, EC 2.1.2.5
   L-Glutamate + 5-Formyltetrahydrofolate <=> H+ + Tetrahydrofolate + N-Formyl-L-glutamate  (cytosol)
   Genes: 1598_._311_._peg_._1356

7. 5,6,7,8-Tetrahydrofolate:NADP+ oxidoreductase, EC 1.5.1.3
   NADP + Tetrahydrofolate <=> NADPH + H+ + Dihydrofolate  (cytosol)
   Genes: 1598_._311_._peg_._1597

8. Dihydrofolate:NADP+ oxidoreductase, EC 1.5.1.3
   NADP + Dihydrofolate <=> NADPH + H+ + Folate  (cytosol)
   Genes: 1598_._311_._peg_._1597

9. 5-Formyltetrahydrofolate cyclo-ligase (ADP-forming), EC 6.3.3.2
   ATP + 5-Formyltetrahydrofolate => ADP + Phosphate + 5-10-Methenyltetrahydrofolate  (cytosol)
   Genes: 1598_._311_._peg_._401

Genes: 1598_._311_._peg_._1368, 1598_._311_._peg_._1356, 1598_._311_._peg_._497, 1598_._311_._peg_._401, 1598_._311_._peg_._1478, 1598_._311_._peg_._1597